Pathway: Protein export - Lactobacillus helveticus KLDS1.8701
KEGG pathway lhd03060
Organism: Lactobacillus helveticus KLDS1.8701 (Prokaryotes > Bacteria > Bacilli > Lactobacillus)
Projected from a reference pathway through KEGG orthologs, so not all of it need apply to this organism.
Class: Genetic Information Processing > Folding, sorting and degradation

The protein export is the active transport of proteins from the cytoplasm to the exterior of the cell, or to the periplasmic compartment in Gram-negative bacteria. The sec dependent pathway is the general protein export system that transports newly synthesized proteins into or across the cell membrane. The translocation channel is formed from a conserved trimeric membrane protein complex, called the Sec61/SecY complex. The twin-arginine translocation (Tat) pathway is another protein transport system that transports folded proteins in bacteria, archaea, and chloroplasts. Many Tat systems comprise three functionally different membrane proteins, TatA, TatB, and TatC, but TatA and TatE seem to have overlapping functions, with TatA having by far the more important role.

## Genes
  HUO_02580: preprotein translocase subunit SecY [K03076]
  HUO_02785: preprotein translocase subunit SecE [K03073]
  HUO_03450: preprotein translocase subunit SecG [K03075]
  HUO_03100: preprotein translocase subunit YajC [K03210]
  HUO_04150: insertase [K03217]
  HUO_00835: OxaA-like protein precursor [K03217]
  HUO_08660: preprotein translocase subunit SecA [K03070; EC 7.4.2.8]
  HUO_05235: signal recognition particle [K03106; EC 3.6.5.4]
  HUO_05185: hypothetical protein [K03110]
  HUO_00435: signal peptidase [K03100; EC 3.4.21.89]
  HUO_05685: signal peptidase [K03100; EC 3.4.21.89]
  HUO_05800: lipoprotein signal peptidase [K03101; EC 3.4.23.36]
